LF82 (PaulineGHG/aucomana): autoinducer AI-2 biosynthesis I
Organism: an organism or community that the file does not name
4 reactions and 2 genes.

1. MTA/SAH nucleosidase
   S-adenosyl-L-homocysteine + H2O → S-ribosyl-L-homocysteine + adenine  (cytosol)
   Genes: LF82_1409

2. S-ribosylhomocysteine lyase
   S-ribosyl-L-homocysteine → L-homocysteine + autoinducer 2  (cytosol)
   Genes: LF82_1237

3. RXN-10015
   autoinducer 2 → (2R,4S)-2-methyl-2,4-dihydroxydihydrofuran-3-one  (cytosol)

4. RXN-10017
   (2R,4S)-2-methyl-2,4-dihydroxydihydrofuran-3-one + H2O → (2R,4S)-2-methyl-2,3,3,4-tetrahydroxytetrahydrofuran  (cytosol)